Benzoate degradation in Acinetobacter baumannii Ab11111
Subsystem of AGORA2 Acinetobacter baumannii Ab11111, a genome-scale metabolic model of Acinetobacter baumannii Ab11111, version 2.01. It holds 11 reactions and 18 genes.

- Muconolactone <=> 5-Oxo-4,5-dihydrofuran-2-acetate in the cytosol. 2-Oxo-2,5-dihydrofuran-5-acetate delta3-delat2-isomerase (EC 5.3.3.4), encoded by W9G_RS13390.
- 5-Oxo-4,5-dihydrofuran-2-acetate + H2O => 3-Oxoadipate + H+ in the cytosol. 3-oxoadipate enol-lactone hydrolase (EC 3.1.1.24), encoded by W9G_RS13190 or W9G_RS13365.
- Protocatechuate + O2 => 3-Carboxy-cis,cis-muconate + 2 H+ in the cytosol. protocatechuate 3,4-dioxygenase (EC 1.13.11.3), encoded by W9G_RS13210 or W9G_RS13205.
- 2-Carboxy-2,5-dihydro-5-oxofuran-2-acetate <=> 3-Carboxy-cis,cis-muconate + H+ in the cytosol. 2-Carboxy-2,5-dihydro-5-oxofuran-2-acetate lyase (decyclizing) (EC 5.5.1.2), encoded by W9G_RS13185.
- CoA + 3-Oxoadipyl-CoA => Acetyl-CoA + Succinyl-CoA in the cytosol. 3-oxoadipyl-CoA thiolase (EC 2.3.1.174), no gene assigned.
- benzoate + H+ + NADH + O2 => cis-1,2-dihydroxycyclohexa-3,5-diene-1-carboxylate + NAD+ in the cytosol. benzoate 1,2-dioxygenase (EC 1.14.12.10), encoded by (W9G_RS17105 or W9G_RS14220) or (W9G_RS13315 or W9G_RS17100 or W9G_RS14215).
- cis-1,2-dihydroxycyclohexa-3,5-diene-1-carboxylate + NAD+ => Catechol + CO2 + H+ + NADH in the cytosol. 1,2-dihydrodihydroxybenzoate dehydrogenase (EC 1.3.1.25), encoded by W9G_RS17115.
- Catechol + O2 => cis,cis-Muconate + H+ in the cytosol. catechol 1,2-dioxygenase (EC 1.13.11.1), encoded by W9G_RS13385.
- cis,cis-Muconate + H+ <=> mucolactone in the cytosol. muconate cycloisomerase (EC 5.5.1.1), encoded by W9G_RS13395 or W9G_RS10335.
- benzoate + H+ + NADPH + O2 => cis-1,2-dihydroxycyclohexa-3,5-diene-1-carboxylate + NADP+ in the cytosol. Benzoate 1,2-dioxygenase, NADP (EC 1.14.12.10), encoded by (W9G_RS17105 or W9G_RS14220) or (W9G_RS13315 or W9G_RS17100 or W9G_RS14215).
- 2-Carboxy-2,5-dihydro-5-oxofuran-2-acetate + H+ => 5-Oxo-4,5-dihydrofuran-2-acetate + CO2 in the cytosol. 4-carboxymuconolactone decarboxylase (EC 4.1.1.44), encoded by W9G_RS16270 or W9G_RS10660 or W9G_RS13200.